Arginine biosynthesis - Streptomyces sp. CNQ-509
KEGG pathway strc00220
Organism: Streptomyces sp. CNQ-509 (Prokaryotes > Bacteria > Actinomycetota > Streptomyces)
Derived from the reference map by orthology, which does not show that the pathway is active here.
Class: Metabolism > Amino acid metabolism

## Ornithine-ammonia cycle (module M00978, complete in this genome)
1) Ammonia => L-Glutamine. ATP + L-Glutamate + Ammonia <=> ADP + Orthophosphate + L-Glutamine (R00253, EC 6.3.1.2). Catalysed by glutamine synthetase: AA958_03850, AA958_07050, AA958_07130, AA958_07155, AA958_27190, AA958_30365.
2) L-Glutamine => Carbamoyl phosphate. 2 ATP + L-Glutamine + HCO3- + H2O <=> 2 ADP + Orthophosphate + L-Glutamate + Carbamoyl phosphate (R00575, EC 6.3.5.5). Catalysed by carbamoyl-phosphate synthase large subunit: carB (AA958_03110); carbamoyl-phosphate synthase small subunit: AA958_03115.
3) Carbamoyl phosphate => L-Citrulline. Carbamoyl phosphate + L-Ornithine <=> Orthophosphate + L-Citrulline (R01398, EC 2.1.3.3). Catalysed by ornithine carbamoyltransferase: AA958_27695.
4) L-Citrulline => N-(L-Arginino)succinate. ATP + L-Citrulline + L-Aspartate <=> AMP + Diphosphate + N-(L-Arginino)succinate (R01954, EC 6.3.4.5). Catalysed by argininosuccinate synthase: AA958_03590.
5) N-(L-Arginino)succinate => L-Arginine. N-(L-Arginino)succinate <=> Fumarate + L-Arginine (R01086, EC 4.3.2.1). Catalysed by argininosuccinate lyase: AA958_03585.
6) L-Arginine => CO2 + Ammonia. L-Arginine + 2 H2O <=> L-Ornithine + CO2 + 2 Ammonia (R13308, EC 3.5.3.27). Catalysed by arginine dihydrolase: AA958_07380.

## Ornithine biosynthesis, glutamate => ornithine (module M00028, complete in this genome)
1) L-Glutamate => N-Acetyl-L-glutamate. Acetyl-CoA + L-Glutamate <=> CoA + N-Acetyl-L-glutamate (R00259, EC 2.3.1.1). Catalysed by amino-acid N-acetyltransferase: AA958_18255; glutamate N-acetyltransferase / amino-acid N-acetyltransferase: AA958_03640; N-acetylglutamate synthase: AA958_23225, AA958_33150.
2) N-Acetyl-L-glutamate => N-Acetyl-L-glutamate 5-phosphate. ATP + N-Acetyl-L-glutamate <=> ADP + N-Acetyl-L-glutamate 5-phosphate (R02649, EC 2.7.2.8). Catalysed by acetylglutamate kinase: AA958_03635.
3) N-Acetyl-L-glutamate 5-phosphate => N-Acetyl-L-glutamate 5-semialdehyde. N-Acetyl-L-glutamate 5-semialdehyde + Orthophosphate + NADP+ <=> N-Acetyl-L-glutamate 5-phosphate + NADPH + H+ (R03443, EC 1.2.1.38). Catalysed by N-acetyl-gamma-glutamyl-phosphate reductase: AA958_03645.
4) N-Acetyl-L-glutamate 5-semialdehyde => N-Acetylornithine. N-Acetylornithine + 2-Oxoglutarate <=> N-Acetyl-L-glutamate 5-semialdehyde + L-Glutamate (R02283, EC 2.6.1.11). Catalysed by acetylornithine/N-succinyldiaminopimelate aminotransferase: AA958_03630.
5) N-Acetylornithine <=> L-Ornithine. N-Acetylornithine + L-Glutamate <=> L-Ornithine + N-Acetyl-L-glutamate (R02282, EC 2.3.1.35). Catalysed by glutamate N-acetyltransferase / amino-acid N-acetyltransferase: AA958_03640.

## Further reactions
L-Glutamate <=> Ammonia. L-Glutamate + NAD+ + H2O <=> 2-Oxoglutarate + Ammonia + NADH + H+ (R00243, EC 1.4.1.2). Catalysed by glutamate dehydrogenase: AA958_11240.
L-Arginine <=> L-Citrulline. L-Arginine + H2O <=> L-Citrulline + Ammonia (R00552, EC 3.5.3.6). Catalysed by arginine deiminase: AA958_27680.
L-Glutamine => Ammonia. L-Glutamine + H2O <=> L-Glutamate + Ammonia (R00256, EC 3.5.1.2, 6.3.5.5). Catalysed by glutaminase: AA958_33875; carbamoyl-phosphate synthase large subunit: carB; carbamoyl-phosphate synthase small subunit: AA958_03115; phosphoribosylformylglycinamidine synthase subunit PurQ / glutaminase: AA958_18365.
Urea => Ammonia + HCO3-. Urea + 2 H2O <=> HCO3- + 2 Ammonia (R13420, EC 3.5.1.5). Catalysed by urease subunit alpha: ureC (AA958_00320); urease subunit beta: AA958_00315; urease subunit gamma: ureA (AA958_00310).
2-Oxoglutarate => L-Glutamate. L-Alanine + 2-Oxoglutarate <=> Pyruvate + L-Glutamate (R00258, EC 2.6.1.2). Catalysed by alanine-synthesizing transaminase: AA958_22430.
2-Oxoglutarate => L-Glutamate. L-Aspartate + 2-Oxoglutarate <=> Oxaloacetate + L-Glutamate (R00355, EC 2.6.1.1). Catalysed by aspartate aminotransferase: AA958_21005.

## Compounds on the reference map, across all species
CO2; Ammonia; L-Glutamate; 2-Oxoglutarate; L-Aspartate; L-Arginine; L-Glutamine; L-Ornithine; Urea; Fumarate; Carbamoyl phosphate; HCO3-; L-Citrulline; N-Acetylornithine; N-Acetyl-L-glutamate; Urea-1-carboxylate; N-Acetyl-L-glutamate 5-semialdehyde; N-(L-Arginino)succinate; N-Acetyl-L-glutamate 5-phosphate; N-Acetyl-L-citrulline; LysW-L-glutamate; LysW-L-glutamyl 5-phosphate; LysW-L-glutamate 5-semialdehyde; LysW-L-ornithine

## Modules complete in this genome
Ornithine biosynthesis, glutamate => ornithine (M00028)
Arginine biosynthesis, ornithine => arginine (M00844)
Ornithine-ammonia cycle (M00978)

## Related pathways
Citrate cycle (TCA cycle); Pyrimidine metabolism; Alanine, aspartate and glutamate metabolism; Arginine and proline metabolism; D-Amino acid metabolism; Nitrogen metabolism
